Thiamine metabolism in Lactobacillus vaginalis ATCC 49540
Subsystem of AGORA2 Lactobacillus vaginalis ATCC 49540, a genome-scale metabolic model of Lactobacillus vaginalis ATCC 49540, version 2.01. It holds 9 reactions and 12 genes.
Reactions are grouped by the subsystem they have in other AGORA2 strains.

1. hydroxyethylthiazole kinase, EC 2.7.1.50
   4-Methyl-5-(2-hydroxyethyl)-thiazole + ATP -> 4-Methyl-5-(2-phosphoethyl)-thiazole + ADP + proton  (cytoplasm)
   Genes: g.2018.peg.1549

2. thiamine-phosphate diphosphorylase, EC 2.5.1.3
   2-Methyl-4-amino-5-hydroxymethylpyrimidine diphosphate + 4-Methyl-5-(2-phosphoethyl)-thiazole + proton -> Diphosphate + Thiamin monophosphate  (cytoplasm)
   Genes: 525366.3.peg.634

3. thiamine-phosphate kinase, EC 2.7.4.16
   ATP + Thiamin monophosphate -> ADP + Thiamine diphosphate  (cytoplasm)
   Genes: g.2018.peg.1018

4. Thiamine-phosphate diphosphorylase
   2-Methyl-4-amino-5-hydroxymethylpyrimidine diphosphate + 4-Methyl-5-[2-(phosphonooxy)ethyl]-1,3-thiazole-2-carboxylate + 2 proton <-> Carbon dioxide + Diphosphate + Thiamin monophosphate  (cytoplasm)
   Genes: 525366.3.634_5.peg

5. hydroxymethylpyrimidine kinase (ATP), EC 2.7.1.49
   4-Amino-5-hydroxymethyl-2-methylpyrimidine + ATP -> 4-Amino-2-methyl-5-phosphomethylpyrimidine + ADP + proton  (cytoplasm)
   Genes: 525366.3.peg.1126 or 525366.3.peg.635

6. phosphomethylpyrimidine kinase, EC 2.7.4.7
   4-Amino-2-methyl-5-phosphomethylpyrimidine + ATP -> 2-Methyl-4-amino-5-hydroxymethylpyrimidine diphosphate + ADP  (cytoplasm)
   Genes: 525366.3.1126_18.peg or 525366.3.635_18.peg

7. tRNA uracil 4-sulfurtransferase
   Adenylyl-[ThiS protein] + S-sulfanylcysteine-[IscS protein] + Nicotinamide adenine dinucleotide phosphate - reduced <-> AMP + HS-[IscS protein] + Nicotinamide adenine dinucleotide phosphate + Thiocarboxy-[ThiS protein]  (cytoplasm)
   Genes: 525366.3.1469_21.peg

8. thiazole phosphate synthesis
   ATP + L-cysteine + 1-deoxy-D-xylulose 5-phosphate + L-tyrosine -> 4-Hydroxy-benzyl alcohol + 4-Methyl-5-(2-phosphoethyl)-thiazole + L-alanine + AMP + Carbon dioxide + Water + proton + Diphosphate  (cytoplasm)
   Genes: unknown genes and (g.2018.peg.1409 or g.2018.peg.332) and unknown genes

9. Thiamin Pyrophosphokinase (Ec 2.7.6.2)
   ATP + Thiamin -> AMP + proton + Thiamine diphosphate  (cytoplasm)
   Genes: g.2018.peg.981